sma_target_model_sco (kaist-sbml/gem): Murein Biosynthesis
Organism: an organism or community that the file does not name
10 reactions and 9 genes.

1. murein D,D-carboxypeptidase (murein5p3p)
   two linked disacharide pentapeptide and tripeptide murein units (uncrosslinked, middle of chain) + H2O → two linked disacharide tetrapeptide and tripeptide murein units (uncrosslinked, middle of chain) + D-Alanine  (cytoplasm)
   Genes: SAP1_RS24155 or SAP1_RS17715 or SAP1_RS30560

2. murein polymerizing transglycosylase
   2 Undecaprenyl-diphospho-N-acetylmuramoyl-(N-acetylglucosamine)-L-ala-D-glu-meso-2,6-diaminopimeloyl-D-ala-D-ala → 2 Undecaprenyl diphosphate + 2 H+ + two linked disacharide pentapeptide murein units (uncrosslinked, middle of chain)  (cytoplasm)
   Genes: SAP1_RS22510 or SAP1_RS32935 or SAP1_RS15400 or SAP1_RS20975 or SAP1_RS22310

3. murein crosslinking transpeptidase 1A:(A2pm->D-ala)
   two linked disacharide pentapeptide murein units (uncrosslinked, middle of chain) → D-Alanine + two disacharide linked murein units, pentapeptide crosslinked tetrapeptide (A2pm->D-ala) (middle of chain)  (cytoplasm)
   Genes: SAP1_RS22510 or SAP1_RS32935 or SAP1_RS15400 or SAP1_RS28240

4. murein D,D-carboxypeptidase (murein5px4p)
   two disacharide linked murein units, pentapeptide crosslinked tetrapeptide (A2pm->D-ala) (middle of chain) + H2O → two disacharide linked murein units, tetrapeptide corsslinked tetrapeptide (A2pm->D-ala) (middle of chain) + D-Alanine  (cytoplasm)
   Genes: SAP1_RS24155 or SAP1_RS17715 or SAP1_RS30560

5. murein crosslinking transpeptidase 1B:(A2pm->A2pm)
   two linked disacharide pentapeptide murein units (uncrosslinked, middle of chain) → two disacharide linked murein units, pentapeptide corsslinked tripeptide (A2pm->A2pm) (middle of chain) + D-Alanyl-D-alanine  (cytoplasm)
   Genes: SAP1_RS22510 or SAP1_RS32935 or SAP1_RS15400

6. murein D,D-carboxypeptidase (murein5p5p)
   H2O + two linked disacharide pentapeptide murein units (uncrosslinked, middle of chain) → two linked disacharide pentapeptide and tetrapeptide murein units (uncrosslinked, middle of chain) + D-Alanine  (cytoplasm)
   Genes: SAP1_RS24155 or SAP1_RS17715 or SAP1_RS30560

7. murein D,D-carboxypeptidase (murein5p4p)
   two linked disacharide pentapeptide and tetrapeptide murein units (uncrosslinked, middle of chain) + H2O → two linked disacharide tetrapeptide murein units (uncrosslinked, middle of chain) + D-Alanine  (cytoplasm)
   Genes: SAP1_RS24155 or SAP1_RS17715 or SAP1_RS30560

8. murein polymerizing transglycosylase 2 (three linked units)
   two linked disacharide pentapeptide murein units (uncrosslinked, middle of chain) + Undecaprenyl-diphospho-N-acetylmuramoyl-(N-acetylglucosamine)-L-ala-D-glu-meso-2,6-diaminopimeloyl-D-ala-D-ala → three linked disacharide pentapeptide murein units (uncrosslinked, middle of chain) + H+ + Undecaprenyl diphosphate  (cytoplasm)
   Genes: SAP1_RS22510 or SAP1_RS32935 or SAP1_RS15400 or SAP1_RS20975 or SAP1_RS22310

9. murein crosslinking transpeptidase 1A:(A2pm->D-ala)
   three linked disacharide pentapeptide murein units (uncrosslinked, middle of chain) → three disacharide linked murein units (pentapeptide crosslinked tetrapeptide (A2pm->D-ala) tetrapeptide corsslinked tetrapeptide (A2pm->D-ala)) (middle of chain) + 2 D-Alanine  (cytoplasm)
   Genes: SAP1_RS22510 or SAP1_RS32935 or SAP1_RS15400 or SAP1_RS28240

10. murein D,D-carboxypeptidase (murein5px4px4p)
   three disacharide linked murein units (pentapeptide crosslinked tetrapeptide (A2pm->D-ala) tetrapeptide corsslinked tetrapeptide (A2pm->D-ala)) (middle of chain) + H2O → three disacharide linked murein units (tetrapeptide crosslinked tetrapeptide (A2pm->D-ala) & tetrapeptide corsslinked tetrapeptide (A2pm->D-ala)) (middle of chain) + D-Alanine  (cytoplasm)
   Genes: SAP1_RS24155 or SAP1_RS17715 or SAP1_RS30560